Nitrotoluene degradation in Pantoea ananatis (strain AJ13355)
Subsystem of Path2Models BMID000000142210, a genome-scale metabolic model of Pantoea ananatis (strain AJ13355). It holds 3 reactions and 3 genes.
The model assigns no subsystems; reactions are grouped by the KEGG pathway of their KEGG reaction, so a group may be only a fragment of its pathway. Arrows are two-way because the pipeline did not curate directions.

1. R08042 (MNXR17785_i), EC 1.-.-.-
   H2O + 2-hydroxylamino-4,6-dinitrotoluene + 2 NAD(+) <-> 2 H(+) + 2 NADH(2-) + 2,4,6-trinitrotoluene  (intracellular)
   Genes: PAJ_0632 or PAJ_0912 or PAJ_1082

2. R08017 (MNXR17762_i), EC 1.-.-.-
   2 H(+) + 2 NADH(2-) + 2,4,6-trinitrotoluene <-> 4-hydroxylamino-2,6-dinitrotoluene + H2O + 2 NAD(+)  (intracellular)
   Genes: PAJ_0632 or PAJ_0912 or PAJ_1082

3. R08014 (MNXR8970_i), EC 1.-.-.-, 1.7.1.-
   2 H(+) + 2,4,6-trinitrotoluene + 2 NADPH <-> 4-hydroxylamino-2,6-dinitrotoluene + H2O + 2 NADP(+)  (intracellular)
   Genes: PAJ_0632 or PAJ_0912 or PAJ_1082

Genes: PAJ_0632, PAJ_0912, PAJ_1082